One subsystem of SRR9275330.asm1 (Gibbons-Lab/2021_microbiome_course_data), a genome-scale metabolic model of an organism or community that the file does not name: 44 reactions and 34 genes.
The model file names no subsystems; reactions are grouped by the subsystem or pathway that their identifiers have in BiGG, VMH, KEGG or MetaCyc, so a group may be only a fragment of its pathway.

1. Copper (Cu+2) ABC transporter (periplasm), EC 3.6.3.4
   ATP [cytosol] + Copper [cytosol] + H2O [cytosol] => ADP [cytosol] + Copper [periplasm] + H+ [cytosol] + Phosphate [cytosol]
   Genes: k141_12_38 or k141_30_158
   Rhea 10376, 10377; MetaNetX MNXR96950

2. Iron (II) transport via ABC system (periplasm)
   ATP [cytosol] + Fe2+ [periplasm] + H2O [cytosol] => ADP [cytosol] + Fe2+ [cytosol] + H+ [cytosol] + Phosphate [cytosol]
   Genes: k141_58_40 or k141_62_150
   MetaNetX MNXR99504

3. Iron (II) transport in via proton symport (periplasm)
   Fe2+ [periplasm] + H+ [periplasm] => Fe2+ [cytosol] + H+ [cytosol]
   Genes: k141_40_6
   Rhea 29579, 29580; MetaNetX MNXR99501

4. Iron transport from ferric-dicitrate via ABC system (periplasm)
   ATP [cytosol] + Fe(III)dicitrate [periplasm] + H2O [cytosol] => ADP [cytosol] + 2 Citrate [cytosol] + Iron (Fe3+) [cytosol] + H+ [cytosol] + Phosphate [cytosol]
   Genes: k141_39_42 or k141_58_146
   MetaNetX MNXR99508

5. Iron (III) transport via ABC system (periplasm to cytoplasm), EC 3.6.3.30
   ATP [cytosol] + Iron (Fe3+) [periplasm] + H2O [cytosol] => ADP [cytosol] + Iron (Fe3+) [cytosol] + H+ [cytosol] + Phosphate [cytosol]
   Genes: k141_30_85
   Rhea 12332, 12333; MetaNetX MNXR99525

6. Fe-enterobactin transport via ABC system (periplasm), EC 3.6.3.34
   ATP [cytosol] + Fe-enterobactin [periplasm] + H2O [cytosol] => ADP [cytosol] + Fe-enterobactin [cytosol] + H+ [cytosol] + Phosphate [cytosol]
   MetaNetX MNXR99546

7. Fe-enterobactin reduction (Fe(III)-unloading)
   Flavin adenine dinucleotide reduced + 2 Fe-enterobactin => 2 Enterochelin + Flavin adenine dinucleotide oxidized + 2 Fe2+ + 2 H+  (cytosol)
   MetaNetX MNXR99543

8. Enterochelin transport (secretion periplasm)
   Enterochelin [periplasm] + H+ [periplasm] => Enterochelin [extracellular space] + H+ [cytosol]
   MetaNetX MNXR99548

9. Hydrogen sulfide oxidation
   Hydrogen sulfide + 2 O2 => 2 H+ + Sulfate  (cytosol)
   Genes: none (spontaneous)
   MetaNetX MNXR100493

10. Mercury (Hg+2) ABC transporter (periplasm)
   ATP [cytosol] + H2O [cytosol] + Mercury charged 2 [cytosol] => ADP [cytosol] + H+ [cytosol] + Mercury charged 2 [periplasm] + Phosphate [cytosol]
   Genes: k141_12_38
   MetaNetX MNXR100623

11. Potassium transport in via proton symport (periplasm)
   H+ [periplasm] + Potassium [periplasm] => H+ [cytosol] + Potassium [cytosol]
   Genes: k141_49_69
   Rhea 28490, 28491; MetaNetX MNXR100951

12. Magnesium (Mg+2) ABC transporter (ubtake, periplasm), EC 3.6.3.2
   ATP [cytosol] + H2O [cytosol] + Magnesium [periplasm] => ADP [cytosol] + H+ [cytosol] + Magnesium [cytosol] + Phosphate [cytosol]
   Genes: k141_33_16 or k141_6_108
   Rhea 10260, 10261; MetaNetX MNXR101505

13. Sodium proton antiporter (H:NA is 2) (periplasm)
   2 H+ [periplasm] + Sodium [cytosol] => 2 H+ [cytosol] + Sodium [periplasm]
   Genes: k141_58_24
   Rhea 29251, 29252; MetaNetX MNXR101915

14. Ammonia reversible transport (periplasm)
   Ammonium [periplasm] <=> Ammonium [cytosol]
   Genes: k141_24_104 (can also be spontaneous)
   Rhea 28747, 28748; MetaNetX MNXR101950

15. O2 transport via diffusion (periplasm)
   O2 [periplasm] <=> O2 [cytosol]
   Genes: none (spontaneous)
   MetaNetX MNXR102090

16. Phosphate reversible transport via symport (periplasm)
   H+ [periplasm] + Phosphate [periplasm] => H+ [cytosol] + Phosphate [cytosol]
   Genes: k141_58_66
   Rhea 29939, 29940; MetaNetX MNXR102872

17. Phosphate transport via ABC system (uptake, periplasm), EC 3.6.3.27
   ATP [cytosol] + H2O [cytosol] + Phosphate [periplasm] => ADP [cytosol] + H+ [cytosol] + 2 Phosphate [cytosol]
   Genes: (k141_30_57 and k141_30_59) or (k141_30_57 and k141_30_58 and k141_30_59) or (k141_30_57 and k141_30_58 and k141_30_59 and k141_30_60)
   Rhea 24440, 24441; MetaNetX MNXR102870

18. Salmochelin S4 Fe III transport via ABC system periplasm
   ATP [cytosol] + H2O [cytosol] + Salmochelin-S4-Fe-III [periplasm] => ADP [cytosol] + H+ [cytosol] + Phosphate [cytosol] + Salmochelin-S4-Fe-III [cytosol]
   MetaNetX MNXR104256

19. Salmochelin S4 Fe III reduction Fe III unloading
   Flavin adenine dinucleotide reduced + 2 Salmochelin-S4-Fe-III => Flavin adenine dinucleotide oxidized + 2 Fe2+ + 4 H+ + 2 Salmochelin-S4  (cytosol)
   MetaNetX MNXR104253

20. Salmochelin S4 transport secretion periplasm
   H+ [periplasm] + Salmochelin-S4 [periplasm] => H+ [cytosol] + Salmochelin-S4 [extracellular space]
   MetaNetX MNXR104261

21. Selenite transport via diffusion, cytosol
   Selenite [extracellular space] <=> Selenite [cytosol]
   Rhea 34891, 34892; MetaNetX MNXR104325

22. Selenatenate transport via ABC system (periplasm)
   ATP [cytosol] + H2O [cytosol] + Selenate [periplasm] => ADP [cytosol] + H+ [cytosol] + Phosphate [cytosol] + Selenate [cytosol]
   Genes: k141_25_87 or k141_30_85 or k141_62_150 or (k141_30_85 and k141_36_123)

23. SELt
   Selenate [extracellular space] <=> Selenate [cytosol]

24. Selenate transport via proton symport (periplasm)
   2 H+ [periplasm] + Selenate [periplasm] => 2 H+ [cytosol] + Selenate [cytosol]
   Genes: k141_25_87
   MetaNetX MNXR104328

25. Selenite ABC transporter (periplasm)
   ATP [cytosol] + H2O [cytosol] + Selenite [periplasm] => ADP [cytosol] + H+ [cytosol] + Phosphate [cytosol] + Selenite [cytosol]
   Genes: k141_25_87

26. Selenite transport via proton symport (periplasm)
   H+ [periplasm] + Selenite [periplasm] => H+ [cytosol] + Selenite [cytosol]
   Genes: k141_25_87
   MetaNetX MNXR104445

27. Sulfate transport via ABC system (periplasm), EC 3.6.3.25
   ATP [cytosol] + H2O [cytosol] + Sulfate [periplasm] => ADP [cytosol] + H+ [cytosol] + Phosphate [cytosol] + Sulfate [cytosol]
   Genes: k141_24_115 or k141_25_87 or k141_30_85 or (k141_30_85 and k141_36_123)
   Rhea 10192, 10193; MetaNetX MNXR104655

28. Thiosulfate transport via ABC system (periplasm), EC 3.6.3.25
   ATP [cytosol] + H2O [cytosol] + Thiosulfate [periplasm] => ADP [cytosol] + H+ [cytosol] + Phosphate [cytosol] + Thiosulfate [cytosol]
   Genes: k141_25_87 or k141_30_85 or (k141_30_85 and k141_36_123)
   Rhea 29871, 29872; MetaNetX MNXR104964

29. Cadmium (Cd+2) ABC transporter (periplasm), EC 3.6.3.3, 3.6.3.46
   ATP [cytosol] + Cadmium [cytosol] + H2O [cytosol] => ADP [cytosol] + Cadmium [periplasm] + H+ [cytosol] + Phosphate [cytosol]
   Genes: k141_12_38 or k141_30_158
   Rhea 12132, 12133; MetaNetX MNXR96495

30. Cadmium (+2) transport in via permease (no H+)
   Cadmium [periplasm] => Cadmium [cytosol]
   Rhea 28707, 28708; MetaNetX MNXR96499

31. Cadmium (Cd+2) transport out via proton antiport (periplasm)
   Cadmium [cytosol] + H+ [periplasm] => Cadmium [periplasm] + H+ [cytosol]
   Genes: k141_6_196
   Rhea 28739, 28740; MetaNetX MNXR96497

32. Chloride transport out via proton antiport (2:1) (periplasm)
   2 Chloride [cytosol] + H+ [periplasm] => 2 Chloride [periplasm] + H+ [cytosol]
   Genes: k141_24_8 or k141_58_19
   Rhea 29567, 29568; MetaNetX MNXR96796

33. Chloride ion transport in via diffusion (periplasm)
   Chloride [periplasm] => Chloride [cytosol]
   Genes: k141_24_8

34. Cobalt (Co+2) ABC transporter (periplasm)
   ATP [cytosol] + Co2+ [cytosol] + H2O [cytosol] => ADP [cytosol] + Co2+ [periplasm] + H+ [cytosol] + Phosphate [cytosol]
   Genes: k141_12_38 or (k141_25_87 and k141_30_43)
   Rhea 32779, 32780; MetaNetX MNXR96819

35. Cobalt II transport via ABC system periplasm I
   ATP [cytosol] + Co2+ [periplasm] + H2O [cytosol] => ADP [cytosol] + Co2+ [cytosol] + H+ [cytosol] + Phosphate [cytosol]
   Genes: k141_25_87 or k141_62_76 or (k141_25_87 and k141_30_43)
   Rhea 32779, 32780; MetaNetX MNXR96862

36. Cobalt (Co+2) transport out via proton antiport (periplasm)
   Co2+ [cytosol] + H+ [periplasm] => Co2+ [periplasm] + H+ [cytosol]
   Genes: k141_6_196
   MetaNetX MNXR96820

37. Manganese (Mn+2) transport out via proton antiport (periplasm)
   H+ [periplasm] + Manganese [cytosol] => H+ [cytosol] + Manganese [periplasm]
   Genes: k141_6_196
   MetaNetX MNXR101669

38. Manganese Mn2 transport via ABC system periplasm, EC 3.6.3.35
   ATP [cytosol] + H2O [cytosol] + Manganese [periplasm] => ADP [cytosol] + H+ [cytosol] + Manganese [cytosol] + Phosphate [cytosol]
   Genes: k141_62_108 or k141_62_150 or (k141_62_149 and k141_62_150)
   Rhea 17365, 17366; MetaNetX MNXR101680

39. Nickle (Ni+2) ABC transporter (periplasm), EC 3.6.3.24
   ATP [cytosol] + H2O [cytosol] + Nickel [cytosol] => ADP [cytosol] + H+ [cytosol] + Nickel [periplasm] + Phosphate [cytosol]
   Genes: k141_12_38 or k141_53_13
   Rhea 15557, 15558; MetaNetX MNXR101955

40. Nickel transport via ABC system (uptake, periplasm), EC 3.6.3.24
   ATP [cytosol] + H2O [cytosol] + Nickel [periplasm] => ADP [cytosol] + H+ [cytosol] + Nickel [cytosol] + Phosphate [cytosol]
   Genes: k141_25_87 or k141_6_108 or k141_6_117 or (k141_25_87 and k141_30_43) or (k141_6_115 and k141_6_116) or (k141_53_11 and k141_58_86 and k141_6_115) or (k141_53_13 and k141_6_115 and k141_6_116) or (k141_58_86 and k141_6_115 and k141_6_116)
   Rhea 15557, 15558; MetaNetX MNXR101959

41. Nickle (Ni+2) transport out via proton antiport (periplasm)
   H+ [periplasm] + Nickel [cytosol] => H+ [cytosol] + Nickel [periplasm]
   Genes: k141_6_196
   MetaNetX MNXR101956

42. Zinc (Zn+2) ABC transporter, efflux (periplasm), EC 3.6.3.5
   ATP [cytosol] + H2O [cytosol] + Zinc [cytosol] => ADP [cytosol] + H+ [cytosol] + Phosphate [cytosol] + Zinc [periplasm]
   Genes: k141_12_38 or k141_30_158
   Rhea 20621, 20622; MetaNetX MNXR105277

43. Zinc (Zn+2) transport via ABC system (periplasm), EC 3.6.3.5
   ATP [cytosol] + H2O [cytosol] + Zinc [periplasm] => ADP [cytosol] + H+ [cytosol] + Phosphate [cytosol] + Zinc [cytosol]
   Genes: k141_30_43 or k141_39_42 or k141_58_146 or k141_62_150 or (k141_62_149 and k141_62_150)
   Rhea 29795, 29796; MetaNetX MNXR105281

44. Zinc (Zn+2) transport out via proton antiport (periplasm)
   H+ [periplasm] + Zinc [cytosol] => H+ [cytosol] + Zinc [periplasm]
   Genes: k141_6_196
   Rhea 28839, 28840; MetaNetX MNXR105278

Subsystem: Inorganic Ion Transport and Metabolism